Acidaminococcus fermentans DSM 20731 (complicatedZ/CGP): Inorganic Ion Transport and Metabolism
Organism: Acidaminococcus fermentans DSM 20731
12 reactions and 1 gene.
The model file names no subsystems; reactions are grouped by the subsystem or pathway that their identifiers have in BiGG, VMH, KEGG or MetaCyc, so a group may be only a fragment of its pathway.

reaction | equation | compartment | EC | gene rule | PMID
FDMO: FMNH2-dependent monooxygenase | Reduced FMN + Isethionic acid + O2 => FMN + glycolaldehyde + H2O + H+ + Sulfite | cytosol | 1.14.14.5 | DJ41_RS09825 | -
FDMO2: FMNH2-dependent monooxygenase (methanesulfonate) | Reduced FMN + methanesulfonate + O2 => formaldehyde + FMN + H2O + H+ + Sulfite | cytosol | 1.14.14.34, 1.14.14.5, 1.14.14. | DJ41_RS09825 | -
FDMO3: FMNH2-dependent monooxygenase (ethanesulfonate) | ethanesulfonate + Reduced FMN + O2 => Acetaldehyde + FMN + H2O + H+ + Sulfite | cytosol | - | DJ41_RS09825 | -
FDMO4: FMNH2-dependent monooxygenase (butanesulfonate) | butanesulfonate + Reduced FMN + O2 => Butanal + FMN + H2O + H+ + Sulfite | cytosol | 1.14.14.5 | DJ41_RS09825 | -
FDMO6: FMNH2-dependent monooxygenase (sulfoacetate) | Reduced FMN + O2 + sulfoacetate => FMN + glyoxylate + H2O + H+ + Sulfite | cytosol | - | DJ41_RS09825 | -
FECRMabcpp: Ferrichrome transport via ABC module, periplasmatic | ATP [cytosol] + Ferrichrome [periplasm] + H2O [cytosol] => ADP [cytosol] + Ferrichrome [cytosol] + H+ [cytosol] + phosphate [cytosol] | several | 3.6.3.34 | - | -
SULabcpp: sulfate transport via ABC system, periplasmatic | ATP [cytosol] + H2O [cytosol] + sulfate [periplasm] => ADP [cytosol] + H+ [cytosol] + phosphate [cytosol] + sulfate [cytosol] | several | 3.6.3.25 | - | -
TSULabcpp: thiosulfate transport via ABC system, periplasmatic | ATP [cytosol] + H2O [cytosol] + thiosulfate(2-) [periplasm] => ADP [cytosol] + H+ [cytosol] + phosphate [cytosol] + thiosulfate(2-) [cytosol] | several | 3.6.3.25 | - | -
NO3t7pp: nitrate transport in via nitrite antiport, periplasmatic | Nitrite [cytosol] + Nitrate [periplasm] => Nitrite [periplasm] + Nitrate [cytosol] | several | - | - | -
FE2tpp: Transport of Iron (Fe2+) , periplasmatic | Fe2+ [periplasm] => Fe2+ [cytosol] | several | - | - | -
Kabcpp: Potassium ABC transporter, periplasmatic | ATP [cytosol] + H2O [cytosol] + potassium [periplasm] => ADP [cytosol] + H+ [cytosol] + potassium [cytosol] + phosphate [cytosol] | several | 3.6.3.10, 3.6.3.12 | - | -
H2SO: Hydrogen sulfide oxidation | Hydrogen sulfide + 2 O2 => 2 H+ + sulfate | cytosol | - | - | -